One subsystem of Model Exported from COBRA Toolbox (emilpaulitz/PCM), a genome-scale metabolic model of Arabidopsis thaliana: 39 reactions and 77 genes.

1. ATP:L-aspartate 4-phosphotransferase, EC 2.7.2.4
   Adenosine 5-triphosphate + Aspartate -> Adenosine 5-diphosphate + Aspartyl-4-phosphate  (chloroplast)
   Genes: H0E87_005605 or H0E87_022540 or H0E87_024858 or H0E87_030600 or lcl_JACEGQ020000002.1_prot_KAH8517749.1_2819 or lcl_JACEGQ020000002.1_prot_KAH8517750.1_2820 or lcl_JACEGQ020000013.1_prot_KAH8490052.1_1115 or lcl_JACEGQ020000014.1_prot_KAH8489396.1_1615 or lcl_JACEGQ020000014.1_prot_KAH8489397.1_1616 or lcl_JACEGQ020000019.1_prot_KAH8480401.1_497

2. ATP:N-acetyl-L-glutamate 5-phosphotransferase, EC 2.7.2.8
   Adenosine 5-triphosphate + H+, proton + N-Acetyl-L-glutamate <-> Adenosine 5-diphosphate + N-Acetyl-L-glutamate 5-phosphate  (chloroplast)
   Genes: H0E87_011554 or H0E87_023795 or H0E87_028999 or lcl_JACEGQ020000006.1_prot_KAH8503948.1_13 or lcl_JACEGQ020000018.1_prot_KAH8481347.1_1661

3. N-acetyl-L-glutamate-5-semialdehyde:NADP+ 5-oxidoreductase (phosphrylating), EC 1.2.1.38
   NADP+ + Orthophosphate + H+, proton + N-Acetyl-L-glutamate 5-semialdehyde <-> NADPH + N-Acetyl-L-glutamate 5-phosphate  (chloroplast)

4. L-Aspartate-4-semialdehyde:NADP+ oxidoreductase (phosphorylating), EC 1.2.1.11
   NADP+ + Orthophosphate + Aspartate 4-semialdehyde <-> NADPH + H+, proton + Aspartyl-4-phosphate  (chloroplast)
   Genes: H0E87_015708

5. oxalosuccinate carboxy-lyase (2-oxoglutarate-forming), EC 1.1.1.42
   Oxalosuccinate <-> CO2, carbon dioxide + alpha-Ketoglutarate, 2-Oxoglutarate + 2 H+, proton  (chloroplast)
   Genes: lcl_JACEGQ020000001.1_prot_KAH8519198.1_1165 or lcl_JACEGQ020000001.1_prot_KAH8519199.1_1166 or lcl_JACEGQ020000001.1_prot_KAH8519200.1_1167 or lcl_JACEGQ020000008.1_prot_KAH8501252.1_1672 or lcl_JACEGQ020000008.1_prot_KAH8501253.1_1673 or lcl_JACEGQ020000010.1_prot_KAH8496746.1_1838 or lcl_JACEGQ020000010.1_prot_KAH8496747.1_1840 or lcl_JACEGQ020000017.1_prot_KAH8483058.1_136

6. L-alanine:2-oxoglutarate aminotransferase, EC 2.6.1.2
   alpha-Ketoglutarate, 2-Oxoglutarate + L-Alanine <-> Pyruvate + Glutamate  (chloroplast)
   Genes: lcl_JACEGQ020000010.1_prot_KAH8495334.1_426 or lcl_JACEGQ020000010.1_prot_KAH8495335.1_427

7. pyruvate:2-oxobutanoate acetaldehydetransferase (decarboxylating), EC 2.2.1.6
   Pyruvate + 2 H+, proton + 2-Oxobutanoate -> CO2, carbon dioxide + (S)-2-Aceto-2-hydroxybutanoate  (chloroplast)
   Genes: H0E87_022190 or H0E87_025633 or lcl_JACEGQ020000012.1_prot_KAH8492851.1_518 or lcl_JACEGQ020000015.1_prot_KAH8486707.1_517

8. (S)-2-Aceto-2-hydroxybutanoate:NADP+ oxidoreductase (isomerizing), EC 1.1.1.86
   (S)-2-Aceto-2-hydroxybutanoate <-> (R)-3-Hydroxy-3-methyl-2-oxopentanoate  (chloroplast)
   Genes: H0E87_009155 or H0E87_020469 or lcl_JACEGQ020000004.1_prot_KAH8511865.1_2040 or lcl_JACEGQ020000011.1_prot_KAH8493724.1_475

9. (R)-2,3-Dihydroxy-3-methylpentanoate:NADP+ oxidoreductase (isomerizing), EC 1.1.1.86
   NADP+ + (R)-2,3-Dihydroxy-3-methylpentanoate <-> NADPH + H+, proton + (R)-3-Hydroxy-3-methyl-2-oxopentanoate  (chloroplast)
   Genes: H0E87_009155 or H0E87_020469 or lcl_JACEGQ020000004.1_prot_KAH8511865.1_2040 or lcl_JACEGQ020000011.1_prot_KAH8493724.1_475

10. Isocitrate:NADP+ oxidoreductase, EC 1.1.1.42
   NADP+ + 2 H+, proton + Isocitrate <-> NADPH + Oxalosuccinate  (chloroplast)
   Genes: lcl_JACEGQ020000001.1_prot_KAH8519198.1_1165 or lcl_JACEGQ020000001.1_prot_KAH8519199.1_1166 or lcl_JACEGQ020000001.1_prot_KAH8519200.1_1167 or lcl_JACEGQ020000008.1_prot_KAH8501252.1_1672 or lcl_JACEGQ020000008.1_prot_KAH8501253.1_1673 or lcl_JACEGQ020000010.1_prot_KAH8496746.1_1838 or lcl_JACEGQ020000010.1_prot_KAH8496747.1_1840 or lcl_JACEGQ020000017.1_prot_KAH8483058.1_136

11. L-Isoleucine:2-oxoglutarate aminotransferase, EC 2.6.1.42
   alpha-Ketoglutarate, 2-Oxoglutarate + H+, proton + L-Isoleucine <-> Glutamate + (S)-3-Methyl-2-oxopentanoic acid  (chloroplast)
   Genes: H0E87_014888

12. L-Aspartate:2-oxoglutarate aminotransferase, EC 2.6.1.1
   alpha-Ketoglutarate, 2-Oxoglutarate + Aspartate <-> Glutamate + Oxaloacetate  (chloroplast)
   Genes: H0E87_011543 or H0E87_011697 or lcl_JACEGQ020000006.1_prot_KAH8503937.1_2 or lcl_JACEGQ020000006.1_prot_KAH8504135.1_200

13. L-Phenylalanine:2-oxoglutarate aminotransferase, EC 2.6.1.1, 2.6.1.9
   alpha-Ketoglutarate, 2-Oxoglutarate + Phenylalanine <-> Glutamate + Phenylpyruvate  (chloroplast)
   Genes: lcl_JACEGQ020000006.1_prot_KAH8503937.1_2 or lcl_JACEGQ020000006.1_prot_KAH8504135.1_200

14. L-Leucine:2-oxoglutarate aminotransferase, EC 2.6.1.42
   alpha-Ketoglutarate, 2-Oxoglutarate + L-Leucine <-> Glutamate + 4-Methyl-2-oxopentanoate  (chloroplast)
   Genes: H0E87_014888

15. L-Valine:2-oxoglutarate aminotransferase, EC 2.6.1.42
   alpha-Ketoglutarate, 2-Oxoglutarate + L-Valine <-> Glutamate + 3-Methyl-2-oxobutanoate  (chloroplast)
   Genes: H0E87_014888

16. N2-Acetyl-L-ornithine:L-glutamate N-acetyltransferase, EC 2.3.1.35
   Glutamate + H+, proton + N-Acetylornithine -> L-Ornithine + N-Acetyl-L-glutamate  (chloroplast)
   Genes: lcl_JACEGQ020000012.1_prot_KAH8492685.1_352

17. acetyl-CoA:L-glutamate N-acetyltransferase, EC 2.3.1.1
   [FA0705] CoA 2:0 [Acetyl coenzyme A] + Glutamate + H+, proton <-> CoA + N-Acetyl-L-glutamate  (chloroplast)
   Genes: AT2G37500 or NAGS2 or NAGS1

18. N2-Acetyl-L-ornithine:2-oxoglutarate aminotransferase, EC 2.6.1.11
   alpha-Ketoglutarate, 2-Oxoglutarate + H+, proton + N-Acetylornithine <-> Glutamate + N-Acetyl-L-glutamate 5-semialdehyde  (chloroplast)
   Genes: H0E87_010246

19. acetyl-CoA:3-methyl-2-oxobutanoate C-acetyltransferase (thioester-hydrolysing, carboxymethyl-forming);, EC 2.3.3.13
   H2O, water + [FA0705] CoA 2:0 [Acetyl coenzyme A] + 3-Methyl-2-oxobutanoate -> CoA + H+, proton + alpha-Isopropylmalate  (chloroplast)
   Genes: H0E87_010133 or lcl_JACEGQ020000005.1_prot_KAH8507862.1_809

20. 2-Isopropylmalate hydro-lyase, EC 4.2.1.33
   2 H+, proton + alpha-Isopropylmalate <-> H2O, water + 2-Isopropylmaleate  (chloroplast)
   Genes: AT2G43090 and lcl_JACEGQ020000010.1_prot_KAH8495543.1_635

21. acetyl-CoA:oxaloacetate C-acetyltransferase (thioester-hydrolysing), EC 2.3.3.1, 2.3.3.3, 2.3.3.5, 2.3.3.16
   H2O, water + [FA0705] CoA 2:0 [Acetyl coenzyme A] + Oxaloacetate -> CoA + H+, proton + Citrate  (chloroplast)

22. 3-Isopropylmalate hydro-lyase, EC 4.2.1.33
   2 H+, proton + (2R,3S)-3-Isopropylmalate <-> H2O, water + 2-Isopropylmaleate  (chloroplast)
   Genes: AT2G43090 and lcl_JACEGQ020000010.1_prot_KAH8495543.1_635

23. citrate hydro-lyase (cis-aconitate-forming), EC 4.2.1.3
   Citrate <-> H2O, water + cis-Aconitate  (chloroplast)
   Genes: H0E87_005667 or H0E87_024924 or lcl_JACEGQ020000002.1_prot_KAH8517842.1_2727 or lcl_JACEGQ020000005.1_prot_KAH8508174.1_1121 or lcl_JACEGQ020000014.1_prot_KAH8489483.1_1702

24. isocitrate hydro-lyase (cis-aconitate-forming), EC 4.2.1.3
   Isocitrate <-> H2O, water + cis-Aconitate  (chloroplast)
   Genes: H0E87_005667 or H0E87_024924 or lcl_JACEGQ020000002.1_prot_KAH8517842.1_2727 or lcl_JACEGQ020000005.1_prot_KAH8508174.1_1121 or lcl_JACEGQ020000014.1_prot_KAH8489483.1_1702

25. (R)-2,3-Dihydroxy-3-methylbutanoate hydro-lyase, EC 4.2.1.9
   (R)-2,3-dihydroxy-3-methylbutanoate <-> H2O, water + 3-Methyl-2-oxobutanoate  (chloroplast)
   Genes: H0E87_003250 or H0E87_006222 or lcl_JACEGQ020000001.1_prot_KAH8522529.1_4497 or lcl_JACEGQ020000003.1_prot_KAH8512841.1_526

26. 2-methylmaleate hydratase;, EC 4.2.1.35
   H2O, water + 2-Methylmaleate -> D-erythro-3-Methylmalate  (chloroplast)
   Genes: GRMZM5G840002_T02.CDS or GRMZM2G370852_T03.CDS or GRMZM2G010044_T01.CDS or GRMZM2G370852_T01.CDS or GRMZM5G840002_T03.CDS or GRMZM5G840002_T01.CDS
   Note: Evidence and GPR from Uniprot or BRENDA

27. (2R,3S)-3-methylmalate:NAD+ oxidoreductase, EC 1.1.1.85
   NADH + CO2, carbon dioxide + 2 H+, proton + 2-Oxobutanoate <-> NAD+ + D-erythro-3-Methylmalate  (chloroplast)
   Genes: IMD1 or IMD3 or IMD2

28. rxn05109, EC 2.3.3.21
   H2O, water + Pyruvate + [FA0705] CoA 2:0 [Acetyl coenzyme A] + H+, proton -> CoA + (R)-2-Methylmalate  (chloroplast)
   Genes: unknown gene
   Note: Evidence and GPR from Uniprot or BRENDA

29. (R)-2-methylmalate hydro-lyase (2-methylmaleate-forming), EC 4.2.1.35
   (R)-2-Methylmalate -> H2O, water + 2-Methylmaleate  (chloroplast)
   Genes: GRMZM5G840002_T02.CDS or GRMZM2G010044_T03.CDS or GRMZM2G370852_T01.CDS or GRMZM2G010044_T02.CDS or GRMZM2G370852_T03.CDS or GRMZM2G010044_T01.CDS or GRMZM2G010044_T04.CDS or GRMZM5G840002_T03.CDS or GRMZM5G840002_T01.CDS
   Note: Evidence and GPR from Uniprot or BRENDA

30. N2-acetyl-L-ornithine amidohydrolase, EC 3.5.1.14, 3.5.1.16
   H2O, water + N-Acetylornithine -> Acetate + L-Ornithine + H+, proton  (chloroplast)
   Genes: Potri.001G143200 or Potri.003G091100
   Note: Evidence and GPR from Uniprot or BRENDA

31. (2R,3S)-3-isopropylmalate:NAD+ oxidoreductase, EC 1.1.1.85
   NAD+ + H+, proton + (2R,3S)-3-Isopropylmalate -> NADH + (2S)-2-Isopropyl-3-oxosuccinate  (chloroplast)
   Genes: lcl_JACEGQ020000001.1_prot_KAH8520975.1_2943

32. 2-Oxo-4-methyl-3-carboxypentanoate decarboxylation, EC 1.1.1.85
   (2S)-2-Isopropyl-3-oxosuccinate -> CO2, carbon dioxide + H+, proton + 4-Methyl-2-oxopentanoate  (chloroplast)
   Genes: lcl_JACEGQ020000001.1_prot_KAH8520975.1_2943

33. (R)-2,3-Dihydroxy-3-methylbutanoate:NADP+ oxidoreductase (isomerizing), EC 1.1.1.86
   NADP+ + (R)-2,3-dihydroxy-3-methylbutanoate <-> NADPH + H+, proton + 3-Hydroxy-3-methyl-2-oxobutanoic acid  (chloroplast)
   Genes: H0E87_009155 or H0E87_020469 or lcl_JACEGQ020000004.1_prot_KAH8511865.1_2040 or lcl_JACEGQ020000011.1_prot_KAH8493724.1_475

34. Isocitrate:NADP+ oxidoreductase (decarboxylating), EC 1.1.1.42
   NADP+ + Isocitrate <-> NADPH + CO2, carbon dioxide + alpha-Ketoglutarate, 2-Oxoglutarate  (chloroplast)
   Genes: lcl_JACEGQ020000001.1_prot_KAH8519198.1_1165 or lcl_JACEGQ020000001.1_prot_KAH8519199.1_1166 or lcl_JACEGQ020000001.1_prot_KAH8519200.1_1167 or lcl_JACEGQ020000008.1_prot_KAH8501252.1_1672 or lcl_JACEGQ020000008.1_prot_KAH8501253.1_1673 or lcl_JACEGQ020000010.1_prot_KAH8496746.1_1838 or lcl_JACEGQ020000010.1_prot_KAH8496747.1_1840 or lcl_JACEGQ020000017.1_prot_KAH8483058.1_136

35. 2-oxoglutarate:NAD+ 2-oxidoreductase (CoA-succinylating);, EC 1.2.1.105
   NAD+ + CoA + alpha-Ketoglutarate, 2-Oxoglutarate -> NADH + CO2, carbon dioxide + Succinyl-CoA  (chloroplast)
   Genes: GRMZM2G152958_T02.CDS or GRMZM2G152958_T01.CDS or GRMZM2G145595_T02.CDS or GRMZM2G145595_T01.CDS or GRMZM2G073774_T01.CDS
   Note: Evidence and GPR from Uniprot or BRENDA

36. citrate hydroxymutase, EC 4.2.1.3
   Citrate <-> Isocitrate  (chloroplast)
   Genes: H0E87_005667 or H0E87_024924 or lcl_JACEGQ020000002.1_prot_KAH8517842.1_2727 or lcl_JACEGQ020000005.1_prot_KAH8508174.1_1121 or lcl_JACEGQ020000014.1_prot_KAH8489483.1_1702

37. (2R,3S)-3-isopropylmalate hydro-lyase (2-isopropylmaleate-forming), EC 4.2.1.33
   (2R,3S)-3-Isopropylmalate <-> alpha-Isopropylmalate  (chloroplast)
   Genes: AT2G43090 and lcl_JACEGQ020000010.1_prot_KAH8495543.1_635

38. (R)-2,3-Dihydroxy-3-methylpentanoate hydro-lyase, EC 4.2.1.9
   (R)-2,3-Dihydroxy-3-methylpentanoate -> H2O, water + (S)-3-Methyl-2-oxopentanoic acid  (chloroplast)
   Genes: H0E87_003250 or H0E87_006222 or lcl_JACEGQ020000001.1_prot_KAH8522529.1_4497 or lcl_JACEGQ020000003.1_prot_KAH8512841.1_526

39. (2R,3S)-3-isopropylmalate:NAD+ oxidoreductase, EC 1.1.1.85
   NAD+ + (2R,3S)-3-Isopropylmalate -> NADH + CO2, carbon dioxide + 4-Methyl-2-oxopentanoate  (chloroplast)
   Genes: lcl_JACEGQ020000001.1_prot_KAH8520975.1_2943

Genes: lcl_JACEGQ020000010.1_prot_KAH8495334.1_426, lcl_JACEGQ020000010.1_prot_KAH8495335.1_427, lcl_JACEGQ020000001.1_prot_KAH8519198.1_1165, lcl_JACEGQ020000001.1_prot_KAH8519199.1_1166, lcl_JACEGQ020000001.1_prot_KAH8519200.1_1167, lcl_JACEGQ020000008.1_prot_KAH8501252.1_1672, lcl_JACEGQ020000008.1_prot_KAH8501253.1_1673, lcl_JACEGQ020000010.1_prot_KAH8496746.1_1838, lcl_JACEGQ020000010.1_prot_KAH8496747.1_1840, lcl_JACEGQ020000017.1_prot_KAH8483058.1_136, H0E87_011543, H0E87_011697, lcl_JACEGQ020000006.1_prot_KAH8503937.1_2, lcl_JACEGQ020000006.1_prot_KAH8504135.1_200, H0E87_005605, H0E87_022540, H0E87_024858, H0E87_030600, lcl_JACEGQ020000002.1_prot_KAH8517749.1_2819, lcl_JACEGQ020000002.1_prot_KAH8517750.1_2820, lcl_JACEGQ020000013.1_prot_KAH8490052.1_1115, lcl_JACEGQ020000014.1_prot_KAH8489396.1_1615, lcl_JACEGQ020000014.1_prot_KAH8489397.1_1616, lcl_JACEGQ020000019.1_prot_KAH8480401.1_497, H0E87_014888, H0E87_010133, lcl_JACEGQ020000005.1_prot_KAH8507862.1_809, H0E87_005667, H0E87_024924, lcl_JACEGQ020000002.1_prot_KAH8517842.1_2727, lcl_JACEGQ020000005.1_prot_KAH8508174.1_1121, lcl_JACEGQ020000014.1_prot_KAH8489483.1_1702, lcl_JACEGQ020000001.1_prot_KAH8520975.1_2943, lcl_JACEGQ020000012.1_prot_KAH8492685.1_352, H0E87_010246, H0E87_015708, H0E87_011554, H0E87_023795, H0E87_028999, lcl_JACEGQ020000006.1_prot_KAH8503948.1_13, lcl_JACEGQ020000018.1_prot_KAH8481347.1_1661, AT2G43090, lcl_JACEGQ020000010.1_prot_KAH8495543.1_635, H0E87_009155, H0E87_020469, lcl_JACEGQ020000004.1_prot_KAH8511865.1_2040, lcl_JACEGQ020000011.1_prot_KAH8493724.1_475, H0E87_003250, H0E87_006222, lcl_JACEGQ020000001.1_prot_KAH8522529.1_4497, lcl_JACEGQ020000003.1_prot_KAH8512841.1_526, H0E87_022190, H0E87_025633, lcl_JACEGQ020000012.1_prot_KAH8492851.1_518, lcl_JACEGQ020000015.1_prot_KAH8486707.1_517, AT2G37500, NAGS2, NAGS1, IMD1, IMD3, IMD2, GRMZM5G840002_T02.CDS, GRMZM2G010044_T03.CDS, GRMZM2G370852_T01.CDS, GRMZM2G010044_T02.CDS, GRMZM2G370852_T03.CDS, GRMZM2G010044_T01.CDS, GRMZM2G010044_T04.CDS, GRMZM5G840002_T03.CDS, GRMZM5G840002_T01.CDS, GRMZM2G152958_T02.CDS, GRMZM2G152958_T01.CDS, GRMZM2G145595_T02.CDS, GRMZM2G145595_T01.CDS, GRMZM2G073774_T01.CDS, Potri.001G143200, Potri.003G091100

Subsystem: 2-Oxocarboxylic acid metabolism